Staphylococcus_epidermidis (RamanLab/Metabolic-Modelling-of-the-ISS-Microbiome): Glyoxylate and dicarboxylate metabolism
Organism: Staphylococcus epidermidis
5 reactions and 6 genes.
The model file names no subsystems; reactions are grouped by the subsystem or pathway that their identifiers have in BiGG, VMH, KEGG or MetaCyc, so a group may be only a fragment of its pathway.

1. L-Glutamate:ferredoxin oxidoreductase (transaminating) (rxn12822_c0), EC 1.4.7.1
   2 L-Glutamate + 2 Oxidizedferredoxin <=> 2-Oxoglutarate + L-Glutamine + 2 H+ + 2 Reducedferredoxin  (cytosol)
   Genes: SE2028

2. 2-Phosphoglycolate phosphohydrolase (rxn00980_c0), EC 3.1.3.18
   H2O + 2-Phosphoglycolate => Phosphate + Glycolate  (cytosol)
   Genes: SE1895

3. Glycolate:NADP+ oxidoreductase (rxn00324_c0), EC 1.1.1.79, 1.1.1.26
   NADP + Glycolate <=> NADPH + Glyoxalate + H+  (cytosol)
   Genes: SE0622 and SE1879

4. Glycolate:NAD+ oxidoreductase (rxn00512_c0), EC 1.1.99.14, 1.1.1.29, 1.1.1.26
   NAD + Glycolate <=> NADH + Glyoxalate + H+  (cytosol)
   Genes: SE0622 and SE1879

5. aldehyde dehydrogenase (glyoxylate, NAD) (rxn05734_c0)
   H2O + NAD + Glyoxalate <=> NADH + 2 H+ + Oxalate  (cytosol)
   Genes: SE1720 and SE1603